Path2Models BMID000000142568: Butanoate metabolism
Organism: Bacillus sp. JS
21 reactions and 33 genes.
The model assigns no subsystems; reactions are grouped by the KEGG pathway of their KEGG reaction, so a group may be only a fragment of its pathway. Arrows are two-way because the pipeline did not curate directions.

1. (S)-3-Hydroxybutanoyl-CoA hydro-lyase, EC 4.2.1.-, 4.2.1.116, 4.2.1.17, 4.2.1.55
   H2O + crotonoyl-CoA(4-) <=> (S)-3-hydroxybutanoyl-CoA(4-)  (intracellular)
   Genes: MY9_2844

2. (S)-3-Hydroxybutanoyl-CoA:NAD+ oxidoreductase, EC 1.1.1.157, 1.1.1.211, 1.1.1.35
   H(+) + NADH(2-) + acetoacetyl-CoA(4-) <=> (S)-3-hydroxybutanoyl-CoA(4-) + NAD(+)  (intracellular)
   Genes: MY9_3322 or MY9_0745 or MY9_2434

3. (S)-3-Hydroxybutanoyl-CoA:NADP+ oxidoreductase, EC 1.1.1.157, 1.1.1.35
   H(+) + acetoacetyl-CoA(4-) + NADPH <=> (S)-3-hydroxybutanoyl-CoA(4-) + NADP(+)  (intracellular)
   Genes: MY9_0745 or MY9_2434 or MY9_3322

4. Succinate-semialdehyde:NADP+ oxidoreductase, EC 1.2.1.16, 1.2.1.79
   2 H(+) + succinate(2-) + NADPH <=> 4-oxobutanoate + H2O + NADP(+)  (intracellular)
   Genes: MY9_0407

5. Succinate-semialdehyde:NAD+ oxidoreductase, EC 1.2.1.16, 1.2.1.24
   2 H(+) + NADH(2-) + succinate(2-) <=> 4-oxobutanoate + H2O + NAD(+)  (intracellular)
   Genes: MY9_0407

6. (R)-3-Hydroxybutanoate:NAD+ oxidoreductase, EC 1.1.1.30
   (R)-3-hydroxybutanoate + NAD(+) <=> H(+) + NADH(2-) + acetoacetate  (intracellular)
   Genes: MY9_4013

7. (S)-3-hydroxy-3-methylglutaryl-CoA acetoacetate-lyase (acetyl-CoA-forming), EC 4.1.3.4
   acetoacetate + acetyl-CoA(4-) <=> (3S)-3-hydroxy-3-methylglutaryl-CoA(5-)  (intracellular)
   Genes: MY9_1990

8. succinyl-CoA:acetoacetate CoA-transferase, EC 2.8.3.5
   acetoacetate + succinyl-CoA(5-) <=> acetoacetyl-CoA(4-) + succinate(2-)  (intracellular)
   Genes: MY9_4014 or MY9_4015

9. Acetyl-CoA:acetyl-CoA C-acetyltransferase, EC 2.3.1.16, 2.3.1.9
   CoA + acetoacetyl-CoA(4-) <=> 2 acetyl-CoA(4-)  (intracellular)
   Genes: MY9_1137 or MY9_2435

10. Butanoyl-CoA:acetate CoA-transferase, EC 2.8.3.8
   acetyl-CoA(4-) + butyrate <=> butanoyl-CoA + acetate  (intracellular)
   Genes: MY9_2161

11. butanoyl-CoA:phosphate butanoyltransferase, EC 2.3.1.19
   CoA + butanoyl phosphate(2-) <=> butanoyl-CoA + phosphate  (intracellular)
   Genes: MY9_2427

12. Butanoate:CoA ligase (AMP-forming), EC 6.2.1.2, 6.2.1.30
   diphosphate(3-) + AMP + butanoyl-CoA <=> CoA + ATP + butyrate  (intracellular)
   Genes: MY9_2161

13. ATP:butanoate 1-phosphotransferase, EC 2.7.2.7
   ATP + butyrate <=> butanoyl phosphate(2-) + ADP  (intracellular)
   Genes: MY9_2425

14. Acetyl-CoA:formate C-acetyltransferase, EC 1.97.1.4, 2.3.1.54
   CoA + pyruvate <=> acetyl-CoA(4-) + formate  (intracellular)
   Genes: MY9_0897 or MY9_0898 or MY9_0899 or MY9_0900 or MY9_1597 or MY9_1598 or MY9_1599 or MY9_1600 or MY9_2424

15. pyruvate:ferredoxin 2-oxidoreductase (CoA-acetylating), EC 1.2.7.-, 1.2.7.1
   H(+) + CO(2) + reduced ferredoxin + acetyl-CoA(4-) <=> CoA + oxidized ferredoxin + pyruvate  (intracellular)
   Genes: MY9_0897 or MY9_0898 or MY9_0899 or MY9_0900 or MY9_1597 or MY9_1598 or MY9_1599 or MY9_1600 or MY9_2424

16. pyruvate:pyruvate acetaldehydetransferase (decarboxylating), EC 2.2.1.6, 4.1.3.18
   H(+) + 2 pyruvate <=> CO(2) + 2-acetyllactate  (intracellular)
   Genes: MY9_2816 or MY9_2817 or MY9_3660

17. 2-Acetolactate carboxy-lyase, EC 4.1.1.5
   H(+) + 2-acetyllactate <=> CO(2) + (R)-acetoin  (intracellular)
   Genes: MY9_3659

18. (R)-Malate:NAD+ oxidoreductase (decarboxylating), EC 1.1.1.83
   (R)-malate(2-) + NAD(+) <=> NADH(2-) + CO(2) + pyruvate  (intracellular)
   Genes: MY9_0417

19. 4-aminobutyrate transaminase (pyruvate dependent), EC 2.6.1.-, 2.6.1.96
   4-oxobutanoate + L-alanine zwitterion <=> 4-aminobutanoate + pyruvate  (intracellular)
   Genes: MY9_0160 or MY9_0406

20. 4-aminobutanoate:2-oxoglutarate aminotransferase, EC 2.6.1.19
   4-oxobutanoate + L-glutamate <=> 4-aminobutanoate + 2-oxoglutarate  (intracellular)
   Genes: MY9_0160 or MY9_0406

21. Succinate:ubiquinone oxidoreductase, EC 1.3.5.1
   succinate(2-) + Ubiquinone <=> Ubiquinol + fumarate(2-)  (intracellular)
   Genes: MY9_2834 or MY9_2835 or MY9_2836